Transport in an organism or community that the file does not name (part 21 of 103)
Subsystem of modelKMX_galactosidase (edkerk/pcSecYeastSpecies), a genome-scale metabolic model of an organism or community that the file does not name. It holds 21473 reactions and 269 genes.
The model file names no subsystems; reactions are grouped by the subsystem or pathway that their identifiers have in BiGG, VMH, KEGG or MetaCyc, so a group may be only a fragment of its pathway.

reaction | equation | compartment | EC | gene rule | PMID
symport: H+, L-glycine [e]=>[c] | H+ [extracellular] + L-glycine [extracellular] → H+ [cytoplasm] + L-glycine [cytoplasm] | several | - | KLMA_80122 | -
diffusion: L-glycine [c]=>[e] | L-glycine [cytoplasm] → L-glycine [extracellular] | several | - | KLMA_70218 | -
symport: H+, L-glycine [e]=>[c] | H+ [extracellular] + L-glycine [extracellular] → H+ [cytoplasm] + L-glycine [cytoplasm] | several | - | KLMA_40123 | -
diffusion: L-glycine [c]=>[e] | L-glycine [cytoplasm] → L-glycine [extracellular] | several | - | KLMA_10527 | -
symport: H+, L-glycine [e]=>[c] | H+ [extracellular] + L-glycine [extracellular] → H+ [cytoplasm] + L-glycine [cytoplasm] | several | - | KLMA_10005 | -
diffusion: L-glycine [c]=>[e] | L-glycine [cytoplasm] → L-glycine [extracellular] | several | - | KLMA_80235 | -
antiport: H+ vs L-glycine [e]<=>[c] | H+ [cytoplasm] + L-glycine [extracellular] → L-glycine [cytoplasm] + H+ [extracellular] | several | - | KLMA_30001 | -
antiport: H+ vs L-glycine [e]<=>[c] | H+ [cytoplasm] + L-glycine [extracellular] → L-glycine [cytoplasm] + H+ [extracellular] | several | - | KLMA_50001 | -
antiport: H+ vs L-glycine [e]<=>[c] | H+ [cytoplasm] + L-glycine [extracellular] → L-glycine [cytoplasm] + H+ [extracellular] | several | - | KLMA_50327 | -
antiport: H+ vs L-glycine [e]<=>[c] | H+ [cytoplasm] + L-glycine [extracellular] → L-glycine [cytoplasm] + H+ [extracellular] | several | - | KLMA_60558 | -
antiport: H+ vs L-glycine [e]<=>[c] | H+ [cytoplasm] + L-glycine [extracellular] → L-glycine [cytoplasm] + H+ [extracellular] | several | - | KLMA_70001 | -
antiport: H+ vs L-glycine [e]<=>[c] | H+ [cytoplasm] + L-glycine [extracellular] → L-glycine [cytoplasm] + H+ [extracellular] | several | - | KLMA_20366 | -
antiport: H+ vs L-glycine [e]<=>[c] | H+ [cytoplasm] + L-glycine [extracellular] → L-glycine [cytoplasm] + H+ [extracellular] | several | - | KLMA_30073 | -
antiport: H+ vs L-glycine [e]<=>[c] | H+ [cytoplasm] + L-glycine [extracellular] → L-glycine [cytoplasm] + H+ [extracellular] | several | - | KLMA_80416 | -
antiport: H+ vs L-glycine [e]<=>[c] | H+ [cytoplasm] + L-glycine [extracellular] → L-glycine [cytoplasm] + H+ [extracellular] | several | - | KLMA_50233 | -
antiport: H+ vs L-glycine [e]<=>[c] | H+ [cytoplasm] + L-glycine [extracellular] → L-glycine [cytoplasm] + H+ [extracellular] | several | - | KLMA_30276 | -
antiport: H+ vs L-glycine [e]<=>[c] | H+ [cytoplasm] + L-glycine [extracellular] → L-glycine [cytoplasm] + H+ [extracellular] | several | - | KLMA_80174 | -
antiport: H+ vs L-glycine [e]<=>[c] | H+ [cytoplasm] + L-glycine [extracellular] → L-glycine [cytoplasm] + H+ [extracellular] | several | - | KLMA_40096 | -
antiport: H+ vs L-glycine [e]<=>[c] | H+ [cytoplasm] + L-glycine [extracellular] → L-glycine [cytoplasm] + H+ [extracellular] | several | - | KLMA_20544 | -
antiport: H+ vs L-glycine [e]<=>[c] | H+ [cytoplasm] + L-glycine [extracellular] → L-glycine [cytoplasm] + H+ [extracellular] | several | - | KLMA_20151 | -
antiport: H+ vs L-glycine [e]<=>[c] | H+ [cytoplasm] + L-glycine [extracellular] → L-glycine [cytoplasm] + H+ [extracellular] | several | - | KLMA_40084 | -
antiport: H+ vs L-glycine [e]<=>[c] | H+ [cytoplasm] + L-glycine [extracellular] → L-glycine [cytoplasm] + H+ [extracellular] | several | - | KLMA_50139 | -
antiport: H+ vs L-glycine [e]<=>[c] | H+ [cytoplasm] + L-glycine [extracellular] → L-glycine [cytoplasm] + H+ [extracellular] | several | - | KLMA_10519 | -
antiport: H+ vs L-glycine [e]<=>[c] | H+ [cytoplasm] + L-glycine [extracellular] → L-glycine [cytoplasm] + H+ [extracellular] | several | - | KLMA_10008 | -
antiport: H+ vs L-glycine [e]<=>[c] | H+ [cytoplasm] + L-glycine [extracellular] → L-glycine [cytoplasm] + H+ [extracellular] | several | - | KLMA_10010 | -
antiport: H+ vs L-glycine [e]<=>[c] | H+ [cytoplasm] + L-glycine [extracellular] → L-glycine [cytoplasm] + H+ [extracellular] | several | - | KLMA_40087 | -
antiport: H+ vs L-glycine [e]<=>[c] | H+ [cytoplasm] + L-glycine [extracellular] → L-glycine [cytoplasm] + H+ [extracellular] | several | - | KLMA_10789 | -
antiport: H+ vs L-glycine [e]<=>[c] | H+ [cytoplasm] + L-glycine [extracellular] → L-glycine [cytoplasm] + H+ [extracellular] | several | - | KLMA_40627 | -
antiport: H+ vs L-glycine [e]<=>[c] | H+ [cytoplasm] + L-glycine [extracellular] → L-glycine [cytoplasm] + H+ [extracellular] | several | - | KLMA_80071 | -
antiport: H+ vs L-glycine [e]<=>[c] | H+ [cytoplasm] + L-glycine [extracellular] → L-glycine [cytoplasm] + H+ [extracellular] | several | - | KLMA_10009 | -
diffusion: L-serine [m]<=>[c] | L-serine [mitochondrion] ⇌ L-serine [cytoplasm] | several | - | - | -
antiport: H+ vs L-serine [e]<=>[c] | L-serine [cytoplasm] + H+ [extracellular] → H+ [cytoplasm] + L-serine [extracellular] | several | - | KLMA_10532 | -
symport: H+, L-serine [e]=>[c] | H+ [extracellular] + L-serine [extracellular] → H+ [cytoplasm] + L-serine [cytoplasm] | several | - | KLMA_50040 | -
antiport: H+ vs L-serine [e]<=>[c] | L-serine [cytoplasm] + H+ [extracellular] → H+ [cytoplasm] + L-serine [extracellular] | several | - | KLMA_40123 | -
symport: H+, L-serine [e]=>[c] | H+ [extracellular] + L-serine [extracellular] → H+ [cytoplasm] + L-serine [cytoplasm] | several | - | KLMA_20833 | -
antiport: H+ vs L-serine [e]<=>[c] | L-serine [cytoplasm] + H+ [extracellular] → H+ [cytoplasm] + L-serine [extracellular] | several | - | KLMA_60074 | -
symport: H+, L-serine [e]=>[c] | H+ [extracellular] + L-serine [extracellular] → H+ [cytoplasm] + L-serine [cytoplasm] | several | - | KLMA_50637 | -
antiport: H+ vs L-serine [e]<=>[c] | L-serine [cytoplasm] + H+ [extracellular] → H+ [cytoplasm] + L-serine [extracellular] | several | - | KLMA_10394 | -
symport: H+, L-serine [e]=>[c] | H+ [extracellular] + L-serine [extracellular] → H+ [cytoplasm] + L-serine [cytoplasm] | several | - | KLMA_10106 | -
antiport: H+ vs L-serine [e]<=>[c] | L-serine [cytoplasm] + H+ [extracellular] → H+ [cytoplasm] + L-serine [extracellular] | several | - | KLMA_10071 | -
symport: H+, L-serine [e]=>[c] | H+ [extracellular] + L-serine [extracellular] → H+ [cytoplasm] + L-serine [cytoplasm] | several | - | KLMA_60074 | -
antiport: H+ vs L-serine [e]<=>[c] | L-serine [cytoplasm] + H+ [extracellular] → H+ [cytoplasm] + L-serine [extracellular] | several | - | KLMA_80054 | -
symport: H+, L-serine [e]=>[c] | H+ [extracellular] + L-serine [extracellular] → H+ [cytoplasm] + L-serine [cytoplasm] | several | - | KLMA_10394 | -
antiport: H+ vs L-serine [e]<=>[c] | L-serine [cytoplasm] + H+ [extracellular] → H+ [cytoplasm] + L-serine [extracellular] | several | - | KLMA_20366 | -
symport: H+, L-serine [e]=>[c] | H+ [extracellular] + L-serine [extracellular] → H+ [cytoplasm] + L-serine [cytoplasm] | several | - | KLMA_10071 | -
antiport: H+ vs L-serine [e]<=>[c] | L-serine [cytoplasm] + H+ [extracellular] → H+ [cytoplasm] + L-serine [extracellular] | several | - | KLMA_30073 | -
symport: H+, L-serine [e]=>[c] | H+ [extracellular] + L-serine [extracellular] → H+ [cytoplasm] + L-serine [cytoplasm] | several | - | KLMA_80054 | -
antiport: H+ vs L-serine [e]<=>[c] | L-serine [cytoplasm] + H+ [extracellular] → H+ [cytoplasm] + L-serine [extracellular] | several | - | KLMA_80416 | -
symport: H+, L-serine [e]=>[c] | H+ [extracellular] + L-serine [extracellular] → H+ [cytoplasm] + L-serine [cytoplasm] | several | - | KLMA_30509 | -
antiport: H+ vs L-serine [e]<=>[c] | L-serine [cytoplasm] + H+ [extracellular] → H+ [cytoplasm] + L-serine [extracellular] | several | - | KLMA_50232 | -
symport: H+, L-serine [e]=>[c] | H+ [extracellular] + L-serine [extracellular] → H+ [cytoplasm] + L-serine [cytoplasm] | several | - | KLMA_10107 | -
antiport: L-serine vs L-threonine [e]<=>[c] | L-serine [cytoplasm] + L-threonine [extracellular] → L-threonine [cytoplasm] + L-serine [extracellular] | several | - | KLMA_20366 | -
symport: H+, L-serine [e]=>[c] | H+ [extracellular] + L-serine [extracellular] → H+ [cytoplasm] + L-serine [cytoplasm] | several | - | KLMA_30073 | -
symport: H+, L-serine [e]=>[c] | H+ [extracellular] + L-serine [extracellular] → H+ [cytoplasm] + L-serine [cytoplasm] | several | - | KLMA_70214 | -
symport: H+, L-serine [e]=>[c] | H+ [extracellular] + L-serine [extracellular] → H+ [cytoplasm] + L-serine [cytoplasm] | several | - | KLMA_80416 | -
symport: H+, L-serine [e]=>[c] | H+ [extracellular] + L-serine [extracellular] → H+ [cytoplasm] + L-serine [cytoplasm] | several | - | KLMA_30017 | -
symport: H+, L-serine [e]=>[c] | H+ [extracellular] + L-serine [extracellular] → H+ [cytoplasm] + L-serine [cytoplasm] | several | - | KLMA_60221 | -
symport: H+, L-serine [e]=>[c] | H+ [extracellular] + L-serine [extracellular] → H+ [cytoplasm] + L-serine [cytoplasm] | several | - | KLMA_50232 | -
symport: H+, L-serine [e]=>[c] | H+ [extracellular] + L-serine [extracellular] → H+ [cytoplasm] + L-serine [cytoplasm] | several | - | KLMA_30352 | -
symport: H+, L-serine [e]=>[c] | H+ [extracellular] + L-serine [extracellular] → H+ [cytoplasm] + L-serine [cytoplasm] | several | - | KLMA_50507 | -
symport: H+, L-serine [e]=>[c] | H+ [extracellular] + L-serine [extracellular] → H+ [cytoplasm] + L-serine [cytoplasm] | several | - | KLMA_10532 | -
symport: H+, L-serine [e]=>[c] | H+ [extracellular] + L-serine [extracellular] → H+ [cytoplasm] + L-serine [cytoplasm] | several | - | KLMA_10386 | -
symport: H+, L-serine [e]=>[c] | H+ [extracellular] + L-serine [extracellular] → H+ [cytoplasm] + L-serine [cytoplasm] | several | - | KLMA_70384 | -
symport: H+, L-serine [e]=>[c] | H+ [extracellular] + L-serine [extracellular] → H+ [cytoplasm] + L-serine [cytoplasm] | several | - | KLMA_80006 | -
symport: H+, L-serine [e]=>[c] | H+ [extracellular] + L-serine [extracellular] → H+ [cytoplasm] + L-serine [cytoplasm] | several | - | KLMA_10102 | -
symport: H+, L-serine [e]=>[c] | H+ [extracellular] + L-serine [extracellular] → H+ [cytoplasm] + L-serine [cytoplasm] | several | - | KLMA_80007 | -
symport: H+, L-serine [e]=>[c] | H+ [extracellular] + L-serine [extracellular] → H+ [cytoplasm] + L-serine [cytoplasm] | several | - | KLMA_60557 | -
symport: H+, L-serine [e]=>[c] | H+ [extracellular] + L-serine [extracellular] → H+ [cytoplasm] + L-serine [cytoplasm] | several | - | KLMA_70424 | -
symport: H+, L-serine [e]=>[c] | H+ [extracellular] + L-serine [extracellular] → H+ [cytoplasm] + L-serine [cytoplasm] | several | - | KLMA_80233 | -
symport: H+, L-serine [e]=>[c] | H+ [extracellular] + L-serine [extracellular] → H+ [cytoplasm] + L-serine [cytoplasm] | several | - | KLMA_70152 | -
symport: H+, L-serine [e]=>[c] | H+ [extracellular] + L-serine [extracellular] → H+ [cytoplasm] + L-serine [cytoplasm] | several | - | KLMA_80122 | -
symport: H+, L-serine [e]=>[c] | H+ [extracellular] + L-serine [extracellular] → H+ [cytoplasm] + L-serine [cytoplasm] | several | - | KLMA_40123 | -
symport: H+, L-serine [e]=>[c] | H+ [extracellular] + L-serine [extracellular] → H+ [cytoplasm] + L-serine [cytoplasm] | several | - | KLMA_10005 | -
antiport: H+ vs L-serine [e]<=>[c] | H+ [cytoplasm] + L-serine [extracellular] → L-serine [cytoplasm] + H+ [extracellular] | several | - | KLMA_10532 | -
antiport: H+ vs L-serine [e]<=>[c] | H+ [cytoplasm] + L-serine [extracellular] → L-serine [cytoplasm] + H+ [extracellular] | several | - | KLMA_40123 | -
antiport: H+ vs L-serine [e]<=>[c] | H+ [cytoplasm] + L-serine [extracellular] → L-serine [cytoplasm] + H+ [extracellular] | several | - | KLMA_60074 | -
antiport: H+ vs L-serine [e]<=>[c] | H+ [cytoplasm] + L-serine [extracellular] → L-serine [cytoplasm] + H+ [extracellular] | several | - | KLMA_10394 | -
antiport: H+ vs L-serine [e]<=>[c] | H+ [cytoplasm] + L-serine [extracellular] → L-serine [cytoplasm] + H+ [extracellular] | several | - | KLMA_10071 | -
antiport: H+ vs L-serine [e]<=>[c] | H+ [cytoplasm] + L-serine [extracellular] → L-serine [cytoplasm] + H+ [extracellular] | several | - | KLMA_80054 | -
antiport: H+ vs L-serine [e]<=>[c] | H+ [cytoplasm] + L-serine [extracellular] → L-serine [cytoplasm] + H+ [extracellular] | several | - | KLMA_20366 | -
antiport: H+ vs L-serine [e]<=>[c] | H+ [cytoplasm] + L-serine [extracellular] → L-serine [cytoplasm] + H+ [extracellular] | several | - | KLMA_30073 | -
antiport: H+ vs L-serine [e]<=>[c] | H+ [cytoplasm] + L-serine [extracellular] → L-serine [cytoplasm] + H+ [extracellular] | several | - | KLMA_80416 | -
antiport: H+ vs L-serine [e]<=>[c] | H+ [cytoplasm] + L-serine [extracellular] → L-serine [cytoplasm] + H+ [extracellular] | several | - | KLMA_50232 | -
antiport: L-serine vs L-threonine [e]<=>[c] | L-threonine [cytoplasm] + L-serine [extracellular] → L-serine [cytoplasm] + L-threonine [extracellular] | several | - | KLMA_20366 | -
active diffusion: L-threonine [e]=>[c] | ATP [cytoplasm] + H2O [cytoplasm] + L-threonine [extracellular] → H+ [cytoplasm] + ADP [cytoplasm] + phosphate [cytoplasm] + L-threonine [cytoplasm] | several | - | KLMA_10655 | -
active diffusion: L-threonine [c]=>[e] | ATP [cytoplasm] + H2O [cytoplasm] + L-threonine [cytoplasm] → H+ [cytoplasm] + ADP [cytoplasm] + phosphate [cytoplasm] + L-threonine [extracellular] | several | - | KLMA_20471 | -
active diffusion: L-threonine [e]=>[c] | ATP [cytoplasm] + H2O [cytoplasm] + L-threonine [extracellular] → H+ [cytoplasm] + ADP [cytoplasm] + phosphate [cytoplasm] + L-threonine [cytoplasm] | several | - | KLMA_40244 | -
active diffusion: L-threonine [c]=>[e] | ATP [cytoplasm] + H2O [cytoplasm] + L-threonine [cytoplasm] → H+ [cytoplasm] + ADP [cytoplasm] + phosphate [cytoplasm] + L-threonine [extracellular] | several | - | KLMA_10655 | -
active diffusion: L-threonine [e]=>[c] | ATP [cytoplasm] + H2O [cytoplasm] + L-threonine [extracellular] → H+ [cytoplasm] + ADP [cytoplasm] + phosphate [cytoplasm] + L-threonine [cytoplasm] | several | - | KLMA_40245 | -
active diffusion: L-threonine [c]=>[e] | ATP [cytoplasm] + H2O [cytoplasm] + L-threonine [cytoplasm] → H+ [cytoplasm] + ADP [cytoplasm] + phosphate [cytoplasm] + L-threonine [extracellular] | several | - | KLMA_40244 | -
active diffusion: L-threonine [e]=>[c] | ATP [cytoplasm] + H2O [cytoplasm] + L-threonine [extracellular] → H+ [cytoplasm] + ADP [cytoplasm] + phosphate [cytoplasm] + L-threonine [cytoplasm] | several | - | KLMA_10653 | -
active diffusion: L-threonine [c]=>[e] | ATP [cytoplasm] + H2O [cytoplasm] + L-threonine [cytoplasm] → H+ [cytoplasm] + ADP [cytoplasm] + phosphate [cytoplasm] + L-threonine [extracellular] | several | - | KLMA_40245 | -
symport: H+, L-threonine [e]=>[c] | H+ [extracellular] + L-threonine [extracellular] → H+ [cytoplasm] + L-threonine [cytoplasm] | several | - | KLMA_50040 | -
active diffusion: L-threonine [c]=>[e] | ATP [cytoplasm] + H2O [cytoplasm] + L-threonine [cytoplasm] → H+ [cytoplasm] + ADP [cytoplasm] + phosphate [cytoplasm] + L-threonine [extracellular] | several | - | KLMA_10653 | -
symport: H+, L-threonine [e]=>[c] | H+ [extracellular] + L-threonine [extracellular] → H+ [cytoplasm] + L-threonine [cytoplasm] | several | - | KLMA_20833 | -
antiport: H+ vs L-threonine [c]<=>[m] | H+ [mitochondrion] + L-threonine [cytoplasm] → H+ [cytoplasm] + L-threonine [mitochondrion] | several | - | KLMA_30001 | -
antiport: H+ vs L-threonine [c]<=>[m] | H+ [cytoplasm] + L-threonine [mitochondrion] → H+ [mitochondrion] + L-threonine [cytoplasm] | several | - | KLMA_30001 | -
antiport: H+ vs L-threonine [c]<=>[m] | H+ [mitochondrion] + L-threonine [cytoplasm] → H+ [cytoplasm] + L-threonine [mitochondrion] | several | - | KLMA_50001 | -
antiport: H+ vs L-threonine [c]<=>[m] | H+ [cytoplasm] + L-threonine [mitochondrion] → H+ [mitochondrion] + L-threonine [cytoplasm] | several | - | KLMA_50001 | -
antiport: H+ vs L-threonine [c]<=>[m] | H+ [mitochondrion] + L-threonine [cytoplasm] → H+ [cytoplasm] + L-threonine [mitochondrion] | several | - | KLMA_50327 | -
antiport: H+ vs L-threonine [c]<=>[m] | H+ [cytoplasm] + L-threonine [mitochondrion] → H+ [mitochondrion] + L-threonine [cytoplasm] | several | - | KLMA_50327 | -
antiport: H+ vs L-threonine [c]<=>[m] | H+ [mitochondrion] + L-threonine [cytoplasm] → H+ [cytoplasm] + L-threonine [mitochondrion] | several | - | KLMA_60558 | -
antiport: H+ vs L-threonine [c]<=>[m] | H+ [cytoplasm] + L-threonine [mitochondrion] → H+ [mitochondrion] + L-threonine [cytoplasm] | several | - | KLMA_60558 | -
antiport: H+ vs L-threonine [c]<=>[m] | H+ [mitochondrion] + L-threonine [cytoplasm] → H+ [cytoplasm] + L-threonine [mitochondrion] | several | - | KLMA_70001 | -
antiport: H+ vs L-threonine [c]<=>[m] | H+ [cytoplasm] + L-threonine [mitochondrion] → H+ [mitochondrion] + L-threonine [cytoplasm] | several | - | KLMA_70001 | -
antiport: H+ vs L-threonine [c]<=>[m] | H+ [mitochondrion] + L-threonine [cytoplasm] → H+ [cytoplasm] + L-threonine [mitochondrion] | several | - | KLMA_20366 | -
antiport: H+ vs L-threonine [c]<=>[m] | H+ [cytoplasm] + L-threonine [mitochondrion] → H+ [mitochondrion] + L-threonine [cytoplasm] | several | - | KLMA_20366 | -
antiport: H+ vs L-threonine [c]<=>[m] | H+ [mitochondrion] + L-threonine [cytoplasm] → H+ [cytoplasm] + L-threonine [mitochondrion] | several | - | KLMA_30073 | -
antiport: H+ vs L-threonine [c]<=>[m] | H+ [cytoplasm] + L-threonine [mitochondrion] → H+ [mitochondrion] + L-threonine [cytoplasm] | several | - | KLMA_30073 | -
antiport: H+ vs L-threonine [c]<=>[m] | H+ [mitochondrion] + L-threonine [cytoplasm] → H+ [cytoplasm] + L-threonine [mitochondrion] | several | - | KLMA_80416 | -
antiport: H+ vs L-threonine [c]<=>[m] | H+ [cytoplasm] + L-threonine [mitochondrion] → H+ [mitochondrion] + L-threonine [cytoplasm] | several | - | KLMA_80416 | -
antiport: H+ vs L-threonine [c]<=>[m] | H+ [mitochondrion] + L-threonine [cytoplasm] → H+ [cytoplasm] + L-threonine [mitochondrion] | several | - | KLMA_50233 | -
antiport: H+ vs L-threonine [c]<=>[m] | H+ [cytoplasm] + L-threonine [mitochondrion] → H+ [mitochondrion] + L-threonine [cytoplasm] | several | - | KLMA_50233 | -
antiport: H+ vs L-threonine [c]<=>[m] | H+ [mitochondrion] + L-threonine [cytoplasm] → H+ [cytoplasm] + L-threonine [mitochondrion] | several | - | KLMA_30276 | -
antiport: H+ vs L-threonine [c]<=>[m] | H+ [cytoplasm] + L-threonine [mitochondrion] → H+ [mitochondrion] + L-threonine [cytoplasm] | several | - | KLMA_30276 | -
antiport: H+ vs L-threonine [c]<=>[m] | H+ [mitochondrion] + L-threonine [cytoplasm] → H+ [cytoplasm] + L-threonine [mitochondrion] | several | - | KLMA_80174 | -
antiport: H+ vs L-threonine [c]<=>[m] | H+ [cytoplasm] + L-threonine [mitochondrion] → H+ [mitochondrion] + L-threonine [cytoplasm] | several | - | KLMA_80174 | -
antiport: H+ vs L-threonine [c]<=>[m] | H+ [mitochondrion] + L-threonine [cytoplasm] → H+ [cytoplasm] + L-threonine [mitochondrion] | several | - | KLMA_40096 | -
antiport: H+ vs L-threonine [c]<=>[m] | H+ [cytoplasm] + L-threonine [mitochondrion] → H+ [mitochondrion] + L-threonine [cytoplasm] | several | - | KLMA_40096 | -
antiport: H+ vs L-threonine [c]<=>[m] | H+ [mitochondrion] + L-threonine [cytoplasm] → H+ [cytoplasm] + L-threonine [mitochondrion] | several | - | KLMA_20544 | -
antiport: H+ vs L-threonine [c]<=>[m] | H+ [cytoplasm] + L-threonine [mitochondrion] → H+ [mitochondrion] + L-threonine [cytoplasm] | several | - | KLMA_20544 | -
antiport: H+ vs L-threonine [c]<=>[m] | H+ [mitochondrion] + L-threonine [cytoplasm] → H+ [cytoplasm] + L-threonine [mitochondrion] | several | - | KLMA_20151 | -
antiport: H+ vs L-threonine [c]<=>[m] | H+ [cytoplasm] + L-threonine [mitochondrion] → H+ [mitochondrion] + L-threonine [cytoplasm] | several | - | KLMA_20151 | -
antiport: H+ vs L-threonine [c]<=>[m] | H+ [mitochondrion] + L-threonine [cytoplasm] → H+ [cytoplasm] + L-threonine [mitochondrion] | several | - | KLMA_40084 | -
antiport: H+ vs L-threonine [c]<=>[m] | H+ [cytoplasm] + L-threonine [mitochondrion] → H+ [mitochondrion] + L-threonine [cytoplasm] | several | - | KLMA_40084 | -
antiport: H+ vs L-threonine [c]<=>[m] | H+ [mitochondrion] + L-threonine [cytoplasm] → H+ [cytoplasm] + L-threonine [mitochondrion] | several | - | KLMA_50139 | -
antiport: H+ vs L-threonine [c]<=>[m] | H+ [cytoplasm] + L-threonine [mitochondrion] → H+ [mitochondrion] + L-threonine [cytoplasm] | several | - | KLMA_50139 | -
antiport: H+ vs L-threonine [c]<=>[m] | H+ [mitochondrion] + L-threonine [cytoplasm] → H+ [cytoplasm] + L-threonine [mitochondrion] | several | - | KLMA_10519 | -
antiport: H+ vs L-threonine [c]<=>[m] | H+ [cytoplasm] + L-threonine [mitochondrion] → H+ [mitochondrion] + L-threonine [cytoplasm] | several | - | KLMA_10519 | -
antiport: H+ vs L-threonine [c]<=>[m] | H+ [mitochondrion] + L-threonine [cytoplasm] → H+ [cytoplasm] + L-threonine [mitochondrion] | several | - | KLMA_10008 | -
antiport: H+ vs L-threonine [c]<=>[m] | H+ [cytoplasm] + L-threonine [mitochondrion] → H+ [mitochondrion] + L-threonine [cytoplasm] | several | - | KLMA_10008 | -
antiport: H+ vs L-threonine [c]<=>[m] | H+ [mitochondrion] + L-threonine [cytoplasm] → H+ [cytoplasm] + L-threonine [mitochondrion] | several | - | KLMA_10010 | -
antiport: H+ vs L-threonine [c]<=>[m] | H+ [cytoplasm] + L-threonine [mitochondrion] → H+ [mitochondrion] + L-threonine [cytoplasm] | several | - | KLMA_10010 | -
antiport: H+ vs L-threonine [c]<=>[m] | H+ [mitochondrion] + L-threonine [cytoplasm] → H+ [cytoplasm] + L-threonine [mitochondrion] | several | - | KLMA_40087 | -
antiport: H+ vs L-threonine [c]<=>[m] | H+ [cytoplasm] + L-threonine [mitochondrion] → H+ [mitochondrion] + L-threonine [cytoplasm] | several | - | KLMA_40087 | -
antiport: H+ vs L-threonine [c]<=>[m] | H+ [mitochondrion] + L-threonine [cytoplasm] → H+ [cytoplasm] + L-threonine [mitochondrion] | several | - | KLMA_10789 | -
antiport: H+ vs L-threonine [c]<=>[m] | H+ [cytoplasm] + L-threonine [mitochondrion] → H+ [mitochondrion] + L-threonine [cytoplasm] | several | - | KLMA_10789 | -
antiport: H+ vs L-threonine [c]<=>[m] | H+ [mitochondrion] + L-threonine [cytoplasm] → H+ [cytoplasm] + L-threonine [mitochondrion] | several | - | KLMA_40627 | -
antiport: H+ vs L-threonine [c]<=>[m] | H+ [cytoplasm] + L-threonine [mitochondrion] → H+ [mitochondrion] + L-threonine [cytoplasm] | several | - | KLMA_40627 | -
antiport: H+ vs L-threonine [c]<=>[m] | H+ [mitochondrion] + L-threonine [cytoplasm] → H+ [cytoplasm] + L-threonine [mitochondrion] | several | - | KLMA_80071 | -
antiport: H+ vs L-threonine [c]<=>[m] | H+ [cytoplasm] + L-threonine [mitochondrion] → H+ [mitochondrion] + L-threonine [cytoplasm] | several | - | KLMA_80071 | -
antiport: H+ vs L-threonine [c]<=>[m] | H+ [mitochondrion] + L-threonine [cytoplasm] → H+ [cytoplasm] + L-threonine [mitochondrion] | several | - | KLMA_10009 | -
antiport: H+ vs L-threonine [c]<=>[m] | H+ [cytoplasm] + L-threonine [mitochondrion] → H+ [mitochondrion] + L-threonine [cytoplasm] | several | - | KLMA_10009 | -
antiport: H+ vs L-threonine [e]<=>[c] | L-threonine [cytoplasm] + H+ [extracellular] → H+ [cytoplasm] + L-threonine [extracellular] | several | - | KLMA_30001 | -
symport: H+, L-threonine [e]=>[c] | H+ [extracellular] + L-threonine [extracellular] → H+ [cytoplasm] + L-threonine [cytoplasm] | several | - | KLMA_50637 | -
antiport: H+ vs L-threonine [e]<=>[c] | L-threonine [cytoplasm] + H+ [extracellular] → H+ [cytoplasm] + L-threonine [extracellular] | several | - | KLMA_50001 | -
symport: H+, L-threonine [e]=>[c] | H+ [extracellular] + L-threonine [extracellular] → H+ [cytoplasm] + L-threonine [cytoplasm] | several | - | KLMA_10106 | -
antiport: H+ vs L-threonine [e]<=>[c] | L-threonine [cytoplasm] + H+ [extracellular] → H+ [cytoplasm] + L-threonine [extracellular] | several | - | KLMA_50327 | -
symport: H+, L-threonine [e]=>[c] | H+ [extracellular] + L-threonine [extracellular] → H+ [cytoplasm] + L-threonine [cytoplasm] | several | - | KLMA_60074 | -
antiport: H+ vs L-threonine [e]<=>[c] | L-threonine [cytoplasm] + H+ [extracellular] → H+ [cytoplasm] + L-threonine [extracellular] | several | - | KLMA_60558 | -
symport: H+, L-threonine [e]=>[c] | H+ [extracellular] + L-threonine [extracellular] → H+ [cytoplasm] + L-threonine [cytoplasm] | several | - | KLMA_10394 | -
antiport: H+ vs L-threonine [e]<=>[c] | L-threonine [cytoplasm] + H+ [extracellular] → H+ [cytoplasm] + L-threonine [extracellular] | several | - | KLMA_70001 | -
symport: H+, L-threonine [e]=>[c] | H+ [extracellular] + L-threonine [extracellular] → H+ [cytoplasm] + L-threonine [cytoplasm] | several | - | KLMA_10071 | -
antiport: H+ vs L-threonine [e]<=>[c] | L-threonine [cytoplasm] + H+ [extracellular] → H+ [cytoplasm] + L-threonine [extracellular] | several | - | KLMA_20366 | -
symport: H+, L-threonine [e]=>[c] | H+ [extracellular] + L-threonine [extracellular] → H+ [cytoplasm] + L-threonine [cytoplasm] | several | - | KLMA_80054 | -
antiport: H+ vs L-threonine [e]<=>[c] | L-threonine [cytoplasm] + H+ [extracellular] → H+ [cytoplasm] + L-threonine [extracellular] | several | - | KLMA_30073 | -
symport: H+, L-threonine [e]=>[c] | H+ [extracellular] + L-threonine [extracellular] → H+ [cytoplasm] + L-threonine [cytoplasm] | several | - | KLMA_30509 | -
antiport: H+ vs L-threonine [e]<=>[c] | L-threonine [cytoplasm] + H+ [extracellular] → H+ [cytoplasm] + L-threonine [extracellular] | several | - | KLMA_80416 | -
symport: H+, L-threonine [e]=>[c] | H+ [extracellular] + L-threonine [extracellular] → H+ [cytoplasm] + L-threonine [cytoplasm] | several | - | KLMA_10107 | -
antiport: H+ vs L-threonine [e]<=>[c] | L-threonine [cytoplasm] + H+ [extracellular] → H+ [cytoplasm] + L-threonine [extracellular] | several | - | KLMA_50233 | -
symport: H+, L-threonine [e]=>[c] | H+ [extracellular] + L-threonine [extracellular] → H+ [cytoplasm] + L-threonine [cytoplasm] | several | - | KLMA_80416 | -
antiport: H+ vs L-threonine [e]<=>[c] | L-threonine [cytoplasm] + H+ [extracellular] → H+ [cytoplasm] + L-threonine [extracellular] | several | - | KLMA_30276 | -
symport: H+, L-threonine [e]=>[c] | H+ [extracellular] + L-threonine [extracellular] → H+ [cytoplasm] + L-threonine [cytoplasm] | several | - | KLMA_70214 | -
antiport: H+ vs L-threonine [e]<=>[c] | L-threonine [cytoplasm] + H+ [extracellular] → H+ [cytoplasm] + L-threonine [extracellular] | several | - | KLMA_80174 | -
symport: H+, L-threonine [e]=>[c] | H+ [extracellular] + L-threonine [extracellular] → H+ [cytoplasm] + L-threonine [cytoplasm] | several | - | KLMA_30017 | -
antiport: H+ vs L-threonine [e]<=>[c] | L-threonine [cytoplasm] + H+ [extracellular] → H+ [cytoplasm] + L-threonine [extracellular] | several | - | KLMA_40096 | -
symport: H+, L-threonine [e]=>[c] | H+ [extracellular] + L-threonine [extracellular] → H+ [cytoplasm] + L-threonine [cytoplasm] | several | - | KLMA_60221 | -
antiport: H+ vs L-threonine [e]<=>[c] | L-threonine [cytoplasm] + H+ [extracellular] → H+ [cytoplasm] + L-threonine [extracellular] | several | - | KLMA_20544 | -
symport: H+, L-threonine [e]=>[c] | H+ [extracellular] + L-threonine [extracellular] → H+ [cytoplasm] + L-threonine [cytoplasm] | several | - | KLMA_50232 | -
antiport: H+ vs L-threonine [e]<=>[c] | L-threonine [cytoplasm] + H+ [extracellular] → H+ [cytoplasm] + L-threonine [extracellular] | several | - | KLMA_20151 | -
symport: H+, L-threonine [e]=>[c] | H+ [extracellular] + L-threonine [extracellular] → H+ [cytoplasm] + L-threonine [cytoplasm] | several | - | KLMA_30352 | -
antiport: H+ vs L-threonine [e]<=>[c] | L-threonine [cytoplasm] + H+ [extracellular] → H+ [cytoplasm] + L-threonine [extracellular] | several | - | KLMA_40084 | -
symport: H+, L-threonine [e]=>[c] | H+ [extracellular] + L-threonine [extracellular] → H+ [cytoplasm] + L-threonine [cytoplasm] | several | - | KLMA_50507 | -
antiport: H+ vs L-threonine [e]<=>[c] | L-threonine [cytoplasm] + H+ [extracellular] → H+ [cytoplasm] + L-threonine [extracellular] | several | - | KLMA_50139 | -
symport: H+, L-threonine [e]=>[c] | H+ [extracellular] + L-threonine [extracellular] → H+ [cytoplasm] + L-threonine [cytoplasm] | several | - | KLMA_10532 | -
antiport: H+ vs L-threonine [e]<=>[c] | L-threonine [cytoplasm] + H+ [extracellular] → H+ [cytoplasm] + L-threonine [extracellular] | several | - | KLMA_10519 | -
symport: H+, L-threonine [e]=>[c] | H+ [extracellular] + L-threonine [extracellular] → H+ [cytoplasm] + L-threonine [cytoplasm] | several | - | KLMA_10386 | -
antiport: H+ vs L-threonine [e]<=>[c] | L-threonine [cytoplasm] + H+ [extracellular] → H+ [cytoplasm] + L-threonine [extracellular] | several | - | KLMA_10008 | -
symport: H+, L-threonine [e]=>[c] | H+ [extracellular] + L-threonine [extracellular] → H+ [cytoplasm] + L-threonine [cytoplasm] | several | - | KLMA_70384 | -
antiport: H+ vs L-threonine [e]<=>[c] | L-threonine [cytoplasm] + H+ [extracellular] → H+ [cytoplasm] + L-threonine [extracellular] | several | - | KLMA_10010 | -
symport: H+, L-threonine [e]=>[c] | H+ [extracellular] + L-threonine [extracellular] → H+ [cytoplasm] + L-threonine [cytoplasm] | several | - | KLMA_80006 | -
antiport: H+ vs L-threonine [e]<=>[c] | L-threonine [cytoplasm] + H+ [extracellular] → H+ [cytoplasm] + L-threonine [extracellular] | several | - | KLMA_40087 | -
symport: H+, L-threonine [e]=>[c] | H+ [extracellular] + L-threonine [extracellular] → H+ [cytoplasm] + L-threonine [cytoplasm] | several | - | KLMA_80007 | -
antiport: H+ vs L-threonine [e]<=>[c] | L-threonine [cytoplasm] + H+ [extracellular] → H+ [cytoplasm] + L-threonine [extracellular] | several | - | KLMA_10789 | -
symport: H+, L-threonine [e]=>[c] | H+ [extracellular] + L-threonine [extracellular] → H+ [cytoplasm] + L-threonine [cytoplasm] | several | - | KLMA_10102 | -
antiport: H+ vs L-threonine [e]<=>[c] | L-threonine [cytoplasm] + H+ [extracellular] → H+ [cytoplasm] + L-threonine [extracellular] | several | - | KLMA_40627 | -
symport: H+, L-threonine [e]=>[c] | H+ [extracellular] + L-threonine [extracellular] → H+ [cytoplasm] + L-threonine [cytoplasm] | several | - | KLMA_60557 | -
antiport: H+ vs L-threonine [e]<=>[c] | L-threonine [cytoplasm] + H+ [extracellular] → H+ [cytoplasm] + L-threonine [extracellular] | several | - | KLMA_80071 | -
symport: H+, L-threonine [e]=>[c] | H+ [extracellular] + L-threonine [extracellular] → H+ [cytoplasm] + L-threonine [cytoplasm] | several | - | KLMA_70424 | -
antiport: H+ vs L-threonine [e]<=>[c] | L-threonine [cytoplasm] + H+ [extracellular] → H+ [cytoplasm] + L-threonine [extracellular] | several | - | KLMA_10009 | -
symport: H+, L-threonine [e]=>[c] | H+ [extracellular] + L-threonine [extracellular] → H+ [cytoplasm] + L-threonine [cytoplasm] | several | - | KLMA_80233 | -
symport: H+, L-threonine [e]=>[c] | H+ [extracellular] + L-threonine [extracellular] → H+ [cytoplasm] + L-threonine [cytoplasm] | several | - | KLMA_70152 | -
symport: H+, L-threonine [e]=>[c] | H+ [extracellular] + L-threonine [extracellular] → H+ [cytoplasm] + L-threonine [cytoplasm] | several | - | KLMA_80122 | -
symport: H+, L-threonine [e]=>[c] | H+ [extracellular] + L-threonine [extracellular] → H+ [cytoplasm] + L-threonine [cytoplasm] | several | - | KLMA_40123 | -
symport: H+, L-threonine [e]=>[c] | H+ [extracellular] + L-threonine [extracellular] → H+ [cytoplasm] + L-threonine [cytoplasm] | several | - | KLMA_10005 | -
antiport: H+ vs L-threonine [e]<=>[c] | H+ [cytoplasm] + L-threonine [extracellular] → L-threonine [cytoplasm] + H+ [extracellular] | several | - | KLMA_30001 | -
antiport: H+ vs L-threonine [e]<=>[c] | H+ [cytoplasm] + L-threonine [extracellular] → L-threonine [cytoplasm] + H+ [extracellular] | several | - | KLMA_50001 | -
antiport: H+ vs L-threonine [e]<=>[c] | H+ [cytoplasm] + L-threonine [extracellular] → L-threonine [cytoplasm] + H+ [extracellular] | several | - | KLMA_50327 | -
antiport: H+ vs L-threonine [e]<=>[c] | H+ [cytoplasm] + L-threonine [extracellular] → L-threonine [cytoplasm] + H+ [extracellular] | several | - | KLMA_60558 | -
antiport: H+ vs L-threonine [e]<=>[c] | H+ [cytoplasm] + L-threonine [extracellular] → L-threonine [cytoplasm] + H+ [extracellular] | several | - | KLMA_70001 | -
antiport: H+ vs L-threonine [e]<=>[c] | H+ [cytoplasm] + L-threonine [extracellular] → L-threonine [cytoplasm] + H+ [extracellular] | several | - | KLMA_20366 | -
antiport: H+ vs L-threonine [e]<=>[c] | H+ [cytoplasm] + L-threonine [extracellular] → L-threonine [cytoplasm] + H+ [extracellular] | several | - | KLMA_30073 | -
antiport: H+ vs L-threonine [e]<=>[c] | H+ [cytoplasm] + L-threonine [extracellular] → L-threonine [cytoplasm] + H+ [extracellular] | several | - | KLMA_80416 | -
antiport: H+ vs L-threonine [e]<=>[c] | H+ [cytoplasm] + L-threonine [extracellular] → L-threonine [cytoplasm] + H+ [extracellular] | several | - | KLMA_50233 | -
antiport: H+ vs L-threonine [e]<=>[c] | H+ [cytoplasm] + L-threonine [extracellular] → L-threonine [cytoplasm] + H+ [extracellular] | several | - | KLMA_30276 | -
antiport: H+ vs L-threonine [e]<=>[c] | H+ [cytoplasm] + L-threonine [extracellular] → L-threonine [cytoplasm] + H+ [extracellular] | several | - | KLMA_80174 | -
antiport: H+ vs L-threonine [e]<=>[c] | H+ [cytoplasm] + L-threonine [extracellular] → L-threonine [cytoplasm] + H+ [extracellular] | several | - | KLMA_40096 | -
antiport: H+ vs L-threonine [e]<=>[c] | H+ [cytoplasm] + L-threonine [extracellular] → L-threonine [cytoplasm] + H+ [extracellular] | several | - | KLMA_20544 | -
antiport: H+ vs L-threonine [e]<=>[c] | H+ [cytoplasm] + L-threonine [extracellular] → L-threonine [cytoplasm] + H+ [extracellular] | several | - | KLMA_20151 | -
antiport: H+ vs L-threonine [e]<=>[c] | H+ [cytoplasm] + L-threonine [extracellular] → L-threonine [cytoplasm] + H+ [extracellular] | several | - | KLMA_40084 | -
antiport: H+ vs L-threonine [e]<=>[c] | H+ [cytoplasm] + L-threonine [extracellular] → L-threonine [cytoplasm] + H+ [extracellular] | several | - | KLMA_50139 | -
antiport: H+ vs L-threonine [e]<=>[c] | H+ [cytoplasm] + L-threonine [extracellular] → L-threonine [cytoplasm] + H+ [extracellular] | several | - | KLMA_10519 | -
antiport: H+ vs L-threonine [e]<=>[c] | H+ [cytoplasm] + L-threonine [extracellular] → L-threonine [cytoplasm] + H+ [extracellular] | several | - | KLMA_10008 | -
antiport: H+ vs L-threonine [e]<=>[c] | H+ [cytoplasm] + L-threonine [extracellular] → L-threonine [cytoplasm] + H+ [extracellular] | several | - | KLMA_10010 | -
antiport: H+ vs L-threonine [e]<=>[c] | H+ [cytoplasm] + L-threonine [extracellular] → L-threonine [cytoplasm] + H+ [extracellular] | several | - | KLMA_40087 | -
antiport: H+ vs L-threonine [e]<=>[c] | H+ [cytoplasm] + L-threonine [extracellular] → L-threonine [cytoplasm] + H+ [extracellular] | several | - | KLMA_10789 | -
antiport: H+ vs L-threonine [e]<=>[c] | H+ [cytoplasm] + L-threonine [extracellular] → L-threonine [cytoplasm] + H+ [extracellular] | several | - | KLMA_40627 | -
antiport: H+ vs L-threonine [e]<=>[c] | H+ [cytoplasm] + L-threonine [extracellular] → L-threonine [cytoplasm] + H+ [extracellular] | several | - | KLMA_80071 | -
antiport: H+ vs L-threonine [e]<=>[c] | H+ [cytoplasm] + L-threonine [extracellular] → L-threonine [cytoplasm] + H+ [extracellular] | several | - | KLMA_10009 | -
diffusion: L-sorbose[e]<=>[c] | L-sorbose [extracellular] ⇌ L-sorbose [cytoplasm] | several | - | - | -
diffusion: NADPH [c]<=>[r] | NADPH [cytoplasm] ⇌ NADPH[endoplasmic reticulum] | several | - | - | -
diffusion: nitrate [m]=>[c] | nitrate [mitochondrion] → nitrate [cytoplasm] | several | - | KLMA_30208 | -
diffusion: nitrate [e]<=>[c] | nitrate [cytoplasm] → nitrate [extracellular] | several | - | KLMA_20691 | -
diffusion: nitrate [e]<=>[c] | nitrate [extracellular] → nitrate [cytoplasm] | several | - | KLMA_20691 | -
diffusion: nitrate [e]<=>[c] | nitrate [cytoplasm] → nitrate [extracellular] | several | - | KLMA_60323 | -
diffusion: nitrate [e]<=>[c] | nitrate [extracellular] → nitrate [cytoplasm] | several | - | KLMA_60323 | -
diffusion: nitrate [e]<=>[c] | nitrate [cytoplasm] → nitrate [extracellular] | several | - | KLMA_20459 | -
diffusion: nitrate [e]<=>[c] | nitrate [extracellular] → nitrate [cytoplasm] | several | - | KLMA_20459 | -
diffusion: nitrate [e]<=>[c] | nitrate [cytoplasm] → nitrate [extracellular] | several | - | KLMA_80367 | -
diffusion: nitrate [e]<=>[c] | nitrate [extracellular] → nitrate [cytoplasm] | several | - | KLMA_80367 | -
diffusion: nitrate [e]<=>[c] | nitrate [cytoplasm] → nitrate [extracellular] | several | - | KLMA_50592 | -
diffusion: nitrate [e]<=>[c] | nitrate [extracellular] → nitrate [cytoplasm] | several | - | KLMA_50592 | -
diffusion: nitrate [e]<=>[c] | nitrate [cytoplasm] → nitrate [extracellular] | several | - | KLMA_10712 | -
diffusion: nitrate [e]<=>[c] | nitrate [extracellular] → nitrate [cytoplasm] | several | - | KLMA_10712 | -
diffusion: nitrate [e]<=>[c] | nitrate [cytoplasm] → nitrate [extracellular] | several | - | KLMA_50274 | -
diffusion: nitrate [e]<=>[c] | nitrate [extracellular] → nitrate [cytoplasm] | several | - | KLMA_50274 | -
diffusion: NMN[e]=>[c] | NMN [extracellular] → NMN [cytoplasm] | several | - | - | -
diffusion: octanoate[e]<=>[c] | octanoate [extracellular] ⇌ octanoate [cytoplasm] | several | - | - | -
active diffusion: octanoate [c]=>[m] | H2O [mitochondrion] + ATP [mitochondrion] + octanoate [cytoplasm] → H+ [mitochondrion] + ADP [mitochondrion] + phosphate [mitochondrion] + octanoate [mitochondrion] | several | - | KLMA_10257 | -
active diffusion: octanoate [m]=>[c] | H2O [mitochondrion] + ATP [mitochondrion] + octanoate [mitochondrion] → H+ [mitochondrion] + ADP [mitochondrion] + phosphate [mitochondrion] + octanoate [cytoplasm] | several | - | KLMA_80322 | -
active diffusion: octanoate [c]=>[m] | H2O [mitochondrion] + ATP [mitochondrion] + octanoate [cytoplasm] → H+ [mitochondrion] + ADP [mitochondrion] + phosphate [mitochondrion] + octanoate [mitochondrion] | several | - | KLMA_70251 | -